modelSCE_COL (edkerk/pcSecYeastSpecies): Reactions with no subsystem (part 51 of 122)
Organism: Saccharomyces cerevisiae S288C
21256 reactions and 874 genes.

reaction | equation | compartment | EC | gene rule | PMID
YHR188C_DSB_PDI_BIP_NEFS_complex Formation of folding complex with Kar2ATP and disulfide bond formation | 15.275 H2O + 15.275 ATP + YHR188C -> 15.275 H+ + 15.275 phosphate + 15.275 ADP + YHR188C_Kar2ATPcplx | endoplasmic reticulum | - | - | -
YHR188C_DSB_GPI_removal of the unsaturated acyl chain at the sn-2 position of diacylglycerol to form lyso-GPI_Per1p | H2O + YHR188C_DSB_GPI_G2 -> oleate + YHR188C_DSB_GPI_G3 | endoplasmic reticulum | - | - | -
YHR188C_DSB_GPI_C26 saturated acyl chain is transferred to the sn-2 position_Gup1p | hexacosanoyl-CoA + YHR188C_DSB_GPI_G3 -> H+ + CoA + YHR188C_DSB_GPI_G4 | endoplasmic reticulum | - | - | -
YHR188C_degradation_misfolding_c | YHR188C_misfolding -> YHR188C_subunit | cytoplasm | - | - | -
r_YHR188C_subunit_degradation | 768 H2O + 768 ATP + YHR188C_subunit -> 768 H+ + 768 phosphate + 31 L-glutamate + 16 L-methionine + 33 L-alanine + 21 L-glutamine + 768 ADP + 41 L-aspartate + 27 L-glycine + 25 L-arginine + 26 L-asparagine + 55 L-serine + 8 L-cysteine + 13 L-histidine + 32 L-isoleucine + 37 L-proline + 45 L-threonine + 8 L-tryptophan + 20 L-tyrosine + 71 L-leucine + 27 L-lysine + 33 L-phenylalanine + 23 L-valine | cytoplasm | - | - | -
YHR188C DSB GPI G6 M8 GLNG Golgi N linked glycosylation I sec Och1p complex | GDP-alpha-D-mannose + YHR188C_DSB_GPI_G6_M8 -> GDP + YHR188C_DSB_GPI_G6_M8_GNG_G1 | Golgi | - | - | -
YHR188C DSB GPI G6 M8 GLNG Golgi N linked glycosylation II sec MPOLI complex | 9 GDP-alpha-D-mannose + YHR188C_DSB_GPI_G6_M8_GNG_G1 -> 9 GDP + YHR188C_DSB_GPI_G6_M8_GNG_G2 | Golgi | - | - | -
YHR188C DSB GPI G6 M8 GLNG Golgi N linked glycosylation III sec MPoLII complex | 30 GDP-alpha-D-mannose + YHR188C_DSB_GPI_G6_M8_GNG_G2 -> 30 GDP + YHR188C_DSB_GPI_G6_M8_GNG_G3 | Golgi | - | - | -
YHR188C DSB GPI G6 M8 GLNG Golgi N linked glycosylation II sec Mnn1p Mnn2p Mnn5p complex | GDP-alpha-D-mannose + YHR188C_DSB_GPI_G6_M8_GNG_G3 -> GDP + YHR188C_DSB_GPI_G6_M8_GNG_G4 | Golgi | - | - | -
YHR188C_DSB_GPI_G6_M8_GNG_G4 Mature | YHR188C_DSB_GPI_G6_M8_GNG_G4 -> YHR188C_DSB_GPI_G6_M8_GNG_G4_mature | Golgi | - | - | -
YHR204W_degradation_misfolding_c | YHR204W_misfolding -> YHR204W_subunit | cytoplasm | - | - | -
r_YHR204W_subunit_degradation | 1008 H2O + 1008 ATP + YHR204W_subunit -> 1008 H+ + 1008 phosphate + 54 L-glutamate + 18 L-methionine + 42 L-alanine + 20 L-glutamine + 1008 ADP + 53 L-aspartate + 39 L-glycine + 32 L-arginine + 39 L-asparagine + 53 L-serine + 8 L-cysteine + 18 L-histidine + 50 L-isoleucine + 47 L-proline + 50 L-threonine + 11 L-tryptophan + 35 L-tyrosine + 83 L-leucine + 39 L-lysine + 54 L-phenylalanine + 32 L-valine | cytoplasm | - | - | -
YHR204W M8 GLNG Golgi N linked glycosylation I sec Och1p complex | 4 GDP-alpha-D-mannose + YHR204W_M8 -> 4 GDP + YHR204W_M8_GNG_G1 | Golgi | - | - | -
YHR204W M8 GLNG Golgi N linked glycosylation II sec MPOLI complex | 36 GDP-alpha-D-mannose + YHR204W_M8_GNG_G1 -> 36 GDP + YHR204W_M8_GNG_G2 | Golgi | - | - | -
YHR204W M8 GLNG Golgi N linked glycosylation III sec MPoLII complex | 120 GDP-alpha-D-mannose + YHR204W_M8_GNG_G2 -> 120 GDP + YHR204W_M8_GNG_G3 | Golgi | - | - | -
YHR204W M8 GLNG Golgi N linked glycosylation II sec Mnn1p Mnn2p Mnn5p complex | 4 GDP-alpha-D-mannose + YHR204W_M8_GNG_G3 -> 4 GDP + YHR204W_M8_GNG_G4 | Golgi | - | - | -
YHR204W_M8_GNG_G4 Mature | YHR204W_M8_GNG_G4 -> YHR204W_M8_GNG_G4_mature | Golgi | - | - | -
YHR204W_M8_GNG_G4_mature_GLER3_final demand | YHR204W_mature -> YHR204W_folding | endoplasmic reticulum | - | - | -
YIL004C ERAD misfold sec Kar2p complex | 4 H2O + 4 ATP + YIL004C -> 4 H+ + 4 phosphate + 4 ADP + YIL004C_misf | endoplasmic reticulum | - | - | -
YIL004C_ERAD2B | YIL004C_misf -> YIL004C_misf_G1 | endoplasmic reticulum | - | - | -
YIL004C_ER no real function3 | YIL004C_misf_G1 -> YIL004C_misf_G2 | endoplasmic reticulum | - | - | -
YIL004C_ER no real function4 | YIL004C_misf_G2 -> YIL004C_misf_G3 | endoplasmic reticulum | - | - | -
YIL004C_GPImisfoldII | YIL004C_misf_G3 -> YIL004C_misf_G4 | endoplasmic reticulum | - | - | -
YIL004C sec Cue1p Ubc6p Ubc7p Hrd1p Hrd3p Der1p complex | YIL004C_misf_G4 -> YIL004C_misf_G5 | endoplasmic reticulum | - | - | -
YIL004C_ERADM2_sec_Cue1p_Ubc6p_Ubc7p_Doa10p_complex | YIL004C_misf_G4 -> YIL004C_misf_G5 | endoplasmic reticulum | - | - | -
YIL004C_cycle_accumulation | YIL004C_misf -> YIL004C_misf2 | endoplasmic reticulum | - | - | -
YIL004C cycle accumulation sec acc kar2p complex | 40 H2O + 40 ATP + YIL004C_misf2 -> 40 H+ + 40 phosphate + 40 ADP + YIL004C_misfolding_acc | endoplasmic reticulum | - | - | -
YIL004C ERAD sec Dsk2p Rad23p Uba1p complex | YIL004C_misf_G6 -> YIL004C_misfolding | cytoplasm | - | - | -
YIL004C_degradation_misfolding_c | YIL004C_misfolding -> YIL004C_subunit | cytoplasm | - | - | -
r_YIL004C_subunit_degradation | 184 H2O + 184 ATP + YIL004C_subunit -> 184 H+ + 184 phosphate + 5 L-glutamate + 9 L-methionine + 8 L-alanine + 8 L-glutamine + 184 ADP + 9 L-aspartate + 14 L-glycine + 8 L-arginine + 6 L-asparagine + 18 L-serine + L-histidine + 8 L-isoleucine + L-proline + 10 L-threonine + 3 L-tryptophan + 2 L-tyrosine + 13 L-leucine + 7 L-lysine + 8 L-phenylalanine + 5 L-valine | cytoplasm | - | - | -
YIL004C_COPII_TransM_ERGL1B_sec_Sec12p_Sar1p_Sec23p_Sec24p_Bet1p_Bos1p_complex Pre budding complex forming for soluble proteins | H2O + GTP + YIL004C -> H+ + phosphate + GDP + YIL004C_COP_coated | endoplasmic reticulum | - | - | -
YIL004C Mature | YIL004C -> YIL004C_mature | Golgi | - | - | -
YIL016W ERAD misfold sec Kar2p complex | 4 H2O + 4 ATP + YIL016W -> 4 H+ + 4 phosphate + 4 ADP + YIL016W_misf | endoplasmic reticulum | - | - | -
YIL016W_ERAD2B | YIL016W_misf -> YIL016W_misf_G1 | endoplasmic reticulum | - | - | -
YIL016W_ER no real function3 | YIL016W_misf_G1 -> YIL016W_misf_G2 | endoplasmic reticulum | - | - | -
YIL016W_ER no real function4 | YIL016W_misf_G2 -> YIL016W_misf_G3 | endoplasmic reticulum | - | - | -
YIL016W_GPImisfoldII | YIL016W_misf_G3 -> YIL016W_misf_G4 | endoplasmic reticulum | - | - | -
YIL016W sec Cue1p Ubc6p Ubc7p Hrd1p Hrd3p Der1p complex | YIL016W_misf_G4 -> YIL016W_misf_G5 | endoplasmic reticulum | - | - | -
YIL016W_ERADM2_sec_Cue1p_Ubc6p_Ubc7p_Doa10p_complex | YIL016W_misf_G4 -> YIL016W_misf_G5 | endoplasmic reticulum | - | - | -
YIL016W_cycle_accumulation | YIL016W_misf -> YIL016W_misf2 | endoplasmic reticulum | - | - | -
YIL016W cycle accumulation sec acc kar2p complex | 40 H2O + 40 ATP + YIL016W_misf2 -> 40 H+ + 40 phosphate + 40 ADP + YIL016W_misfolding_acc | endoplasmic reticulum | - | - | -
YIL016W ERAD sec Dsk2p Rad23p Uba1p complex | YIL016W_misf_G6 -> YIL016W_misfolding | cytoplasm | - | - | -
YIL016W_degradation_misfolding_c | YIL016W_misfolding -> YIL016W_subunit | cytoplasm | - | - | -
r_YIL016W_subunit_degradation | 179 H2O + 179 ATP + YIL016W_subunit -> 179 H+ + 179 phosphate + 13 L-glutamate + 3 L-methionine + 5 L-alanine + 3 L-glutamine + 179 ADP + 9 L-aspartate + 6 L-glycine + 10 L-arginine + 9 L-asparagine + 10 L-serine + L-cysteine + 10 L-isoleucine + 4 L-proline + 2 L-threonine + 3 L-tyrosine + 19 L-leucine + 19 L-lysine + 3 L-phenylalanine + 10 L-valine | cytoplasm | - | - | -
YIL016W_COPII_TransM_ERGL1B_sec_Sec12p_Sar1p_Sec23p_Sec24p_Bet1p_Bos1p_complex Pre budding complex forming for soluble proteins | H2O + GTP + YIL016W -> H+ + phosphate + GDP + YIL016W_COP_coated | endoplasmic reticulum | - | - | -
YIL016W Mature | YIL016W -> YIL016W_mature | Golgi | - | - | -
YIL030C ERAD misfold sec Kar2p complex | 33 H2O + 33 ATP + YIL030C -> 33 H+ + 33 phosphate + 33 ADP + YIL030C_misf | endoplasmic reticulum | - | - | -
YIL030C_ERAD2B | YIL030C_misf -> YIL030C_misf_G1 | endoplasmic reticulum | - | - | -
YIL030C_ER no real function3 | YIL030C_misf_G1 -> YIL030C_misf_G2 | endoplasmic reticulum | - | - | -
YIL030C_ER no real function4 | YIL030C_misf_G2 -> YIL030C_misf_G3 | endoplasmic reticulum | - | - | -
YIL030C_GPImisfoldII | YIL030C_misf_G3 -> YIL030C_misf_G4 | endoplasmic reticulum | - | - | -
YIL030C sec Cue1p Ubc6p Ubc7p Hrd1p Hrd3p Der1p complex | YIL030C_misf_G4 -> YIL030C_misf_G5 | endoplasmic reticulum | - | - | -
YIL030C_ERADM2_sec_Cue1p_Ubc6p_Ubc7p_Doa10p_complex | YIL030C_misf_G4 -> YIL030C_misf_G5 | endoplasmic reticulum | - | - | -
YIL030C_cycle_accumulation | YIL030C_misf -> YIL030C_misf2 | endoplasmic reticulum | - | - | -
YIL030C cycle accumulation sec acc kar2p complex | 330 H2O + 330 ATP + YIL030C_misf2 -> 330 H+ + 330 phosphate + 330 ADP + YIL030C_misfolding_acc | endoplasmic reticulum | - | - | -
YIL030C ERAD sec Dsk2p Rad23p Uba1p complex | YIL030C_misf_G6 -> YIL030C_misfolding | cytoplasm | - | - | -
YIL030C_degradation_misfolding_c | YIL030C_misfolding -> YIL030C_subunit | cytoplasm | - | - | -
r_YIL030C_subunit_degradation | 1714 H2O + 1714 ATP + YIL030C_subunit -> 1714 H+ + 1714 phosphate + 71 L-glutamate + 39 L-methionine + 75 L-alanine + 41 L-glutamine + 1714 ADP + 74 L-aspartate + 60 L-glycine + 61 L-arginine + 75 L-asparagine + 91 L-serine + 18 L-cysteine + 29 L-histidine + 109 L-isoleucine + 64 L-proline + 59 L-threonine + 18 L-tryptophan + 59 L-tyrosine + 140 L-leucine + 64 L-lysine + 88 L-phenylalanine + 85 L-valine | cytoplasm | - | - | -
YIL030C_COPII_TransM_ERGL1B_sec_Sec12p_Sar1p_Sec23p_Sec24p_Bet1p_Bos1p_complex Pre budding complex forming for soluble proteins | H2O + GTP + YIL030C -> H+ + phosphate + GDP + YIL030C_COP_coated | endoplasmic reticulum | - | - | -
YIL030C Mature | YIL030C -> YIL030C_mature | Golgi | - | - | -
YIL039W_degradation_misfolding_c | YIL039W_misfolding -> YIL039W_subunit | cytoplasm | - | - | -
r_YIL039W_subunit_degradation | 587 H2O + 587 ATP + YIL039W_subunit -> 587 H+ + 587 phosphate + 30 L-glutamate + 9 L-methionine + 14 L-alanine + 18 L-glutamine + 587 ADP + 29 L-aspartate + 29 L-glycine + 14 L-arginine + 33 L-asparagine + 31 L-serine + 5 L-cysteine + 18 L-histidine + 27 L-isoleucine + 19 L-proline + 30 L-threonine + 16 L-tryptophan + 21 L-tyrosine + 34 L-leucine + 24 L-lysine + 26 L-phenylalanine + 26 L-valine | cytoplasm | - | - | -
YIL039W M8 GLNG Golgi N linked glycosylation I sec Och1p complex | 5 GDP-alpha-D-mannose + YIL039W_M8 -> 5 GDP + YIL039W_M8_GNG_G1 | Golgi | - | - | -
YIL039W M8 GLNG Golgi N linked glycosylation II sec MPOLI complex | 45 GDP-alpha-D-mannose + YIL039W_M8_GNG_G1 -> 45 GDP + YIL039W_M8_GNG_G2 | Golgi | - | - | -
YIL039W M8 GLNG Golgi N linked glycosylation III sec MPoLII complex | 150 GDP-alpha-D-mannose + YIL039W_M8_GNG_G2 -> 150 GDP + YIL039W_M8_GNG_G3 | Golgi | - | - | -
YIL039W M8 GLNG Golgi N linked glycosylation II sec Mnn1p Mnn2p Mnn5p complex | 5 GDP-alpha-D-mannose + YIL039W_M8_GNG_G3 -> 5 GDP + YIL039W_M8_GNG_G4 | Golgi | - | - | -
YIL039W_M8_GNG_G4 Mature | YIL039W_M8_GNG_G4 -> YIL039W_M8_GNG_G4_mature | Golgi | - | - | -
YIL076W ERAD misfold sec Kar2p complex | 7 H2O + 7 ATP + YIL076W -> 7 H+ + 7 phosphate + 7 ADP + YIL076W_misf | endoplasmic reticulum | - | - | -
YIL076W_ERAD2B | YIL076W_misf -> YIL076W_misf_G1 | endoplasmic reticulum | - | - | -
YIL076W_ER no real function3 | YIL076W_misf_G1 -> YIL076W_misf_G2 | endoplasmic reticulum | - | - | -
YIL076W_ER no real function4 | YIL076W_misf_G2 -> YIL076W_misf_G3 | endoplasmic reticulum | - | - | -
YIL076W_GPImisfoldII | YIL076W_misf_G3 -> YIL076W_misf_G4 | endoplasmic reticulum | - | - | -
YIL076W_Survaliancecplx formation of misfoled protein_Yos9p_Hrd3p_Hrd1p_Usa1p_Der1p | YIL076W_misf_G4 -> YIL076W_misf_G5 | endoplasmic reticulum | - | - | -
YIL076W_cycle_accumulation | YIL076W_misf -> YIL076W_misf2 | endoplasmic reticulum | - | - | -
YIL076W cycle accumulation sec acc kar2p complex | 70 H2O + 70 ATP + YIL076W_misf2 -> 70 H+ + 70 phosphate + 70 ADP + YIL076W_misfolding_acc | endoplasmic reticulum | - | - | -
YIL076W ERAD sec Dsk2p Rad23p Uba1p complex | YIL076W_misf_G6 -> YIL076W_misfolding | cytoplasm | - | - | -
YIL076W_degradation_misfolding_c | YIL076W_misfolding -> YIL076W_subunit | cytoplasm | - | - | -
r_YIL076W_subunit_degradation | 384 H2O + 384 ATP + YIL076W_subunit -> 384 H+ + 384 phosphate + 26 L-glutamate + 4 L-methionine + 20 L-alanine + 19 L-glutamine + 384 ADP + 20 L-aspartate + 10 L-glycine + 2 L-arginine + 23 L-asparagine + 14 L-serine + 2 L-cysteine + 5 L-histidine + 15 L-isoleucine + 4 L-proline + 25 L-threonine + L-tryptophan + 17 L-tyrosine + 45 L-leucine + 20 L-lysine + 12 L-phenylalanine + 13 L-valine | cytoplasm | - | - | -
YIL076W_s_COPII_normal_ERGL1A_sec_Sec12p_Sar1p_Sec23p_Sec24p_Erv29p_Bet1p_Bos1p_complex Pre budding complex forming for soluble proteins | H2O + GTP + YIL076W -> H+ + phosphate + GDP + YIL076W_COP_coated | endoplasmic reticulum | - | - | -
YIL076W Mature | YIL076W -> YIL076W_mature | Golgi | - | - | -
YIL076W mature transportFromGolgiToOthercompartment | YIL076W_mature -> YIL076W_folding | Golgi | - | - | -
YIR022W_degradation_misfolding_c | YIR022W_misfolding -> YIR022W_subunit | cytoplasm | - | - | -
r_YIR022W_subunit_degradation | 189 H2O + 189 ATP + YIR022W_subunit -> 189 H+ + 189 phosphate + 6 L-glutamate + 4 L-methionine + 10 L-alanine + 7 L-glutamine + 189 ADP + 5 L-aspartate + 14 L-glycine + 4 L-arginine + 12 L-asparagine + 8 L-serine + 3 L-histidine + 11 L-isoleucine + 4 L-proline + 5 L-threonine + 3 L-tryptophan + 6 L-tyrosine + 16 L-leucine + 10 L-lysine + 7 L-phenylalanine + 12 L-valine | cytoplasm | - | - | -
YIR022W M8 GLNG Golgi N linked glycosylation I sec Och1p complex | GDP-alpha-D-mannose + YIR022W_M8 -> GDP + YIR022W_M8_GNG_G1 | Golgi | - | - | -
YIR022W M8 GLNG Golgi N linked glycosylation II sec MPOLI complex | 9 GDP-alpha-D-mannose + YIR022W_M8_GNG_G1 -> 9 GDP + YIR022W_M8_GNG_G2 | Golgi | - | - | -
YIR022W M8 GLNG Golgi N linked glycosylation III sec MPoLII complex | 30 GDP-alpha-D-mannose + YIR022W_M8_GNG_G2 -> 30 GDP + YIR022W_M8_GNG_G3 | Golgi | - | - | -
YIR022W M8 GLNG Golgi N linked glycosylation II sec Mnn1p Mnn2p Mnn5p complex | GDP-alpha-D-mannose + YIR022W_M8_GNG_G3 -> GDP + YIR022W_M8_GNG_G4 | Golgi | - | - | -
YIR022W_M8_GNG_G4 Mature | YIR022W_M8_GNG_G4 -> YIR022W_M8_GNG_G4_mature | Golgi | - | - | -
YJL002C_degradation_misfolding_c | YJL002C_misfolding -> YJL002C_subunit | cytoplasm | - | - | -
r_YJL002C_subunit_degradation | 590 H2O + 590 ATP + YJL002C_subunit -> 590 H+ + 590 phosphate + 33 L-glutamate + 7 L-methionine + 26 L-alanine + 14 L-glutamine + 590 ADP + 20 L-aspartate + 22 L-glycine + 12 L-arginine + 30 L-asparagine + 44 L-serine + L-cysteine + 11 L-histidine + 30 L-isoleucine + 25 L-proline + 32 L-threonine + 7 L-tryptophan + 21 L-tyrosine + 37 L-leucine + 21 L-lysine + 34 L-phenylalanine + 28 L-valine | cytoplasm | - | - | -
YJL002C M8 GLNG Golgi N linked glycosylation I sec Och1p complex | 5 GDP-alpha-D-mannose + YJL002C_M8 -> 5 GDP + YJL002C_M8_GNG_G1 | Golgi | - | - | -
YJL002C M8 GLNG Golgi N linked glycosylation II sec MPOLI complex | 45 GDP-alpha-D-mannose + YJL002C_M8_GNG_G1 -> 45 GDP + YJL002C_M8_GNG_G2 | Golgi | - | - | -
YJL002C M8 GLNG Golgi N linked glycosylation III sec MPoLII complex | 150 GDP-alpha-D-mannose + YJL002C_M8_GNG_G2 -> 150 GDP + YJL002C_M8_GNG_G3 | Golgi | - | - | -
YJL002C M8 GLNG Golgi N linked glycosylation II sec Mnn1p Mnn2p Mnn5p complex | 5 GDP-alpha-D-mannose + YJL002C_M8_GNG_G3 -> 5 GDP + YJL002C_M8_GNG_G4 | Golgi | - | - | -
YJL002C_M8_GNG_G4 Mature | YJL002C_M8_GNG_G4 -> YJL002C_M8_GNG_G4_mature | Golgi | - | - | -
YJL034W ERAD misfold sec Kar2p complex | 17 H2O + 17 ATP + YJL034W -> 17 H+ + 17 phosphate + 17 ADP + YJL034W_misf | endoplasmic reticulum | - | - | -
YJL034W_ERAD2B | YJL034W_misf -> YJL034W_misf_G1 | endoplasmic reticulum | - | - | -
YJL034W_ER no real function3 | YJL034W_misf_G1 -> YJL034W_misf_G2 | endoplasmic reticulum | - | - | -
YJL034W_ER no real function4 | YJL034W_misf_G2 -> YJL034W_misf_G3 | endoplasmic reticulum | - | - | -
YJL034W_GPImisfoldII | YJL034W_misf_G3 -> YJL034W_misf_G4 | endoplasmic reticulum | - | - | -
YJL034W_Survaliancecplx formation of misfoled protein_Yos9p_Hrd3p_Hrd1p_Usa1p_Der1p | YJL034W_misf_G4 -> YJL034W_misf_G5 | endoplasmic reticulum | - | - | -
YJL034W_cycle_accumulation | YJL034W_misf -> YJL034W_misf2 | endoplasmic reticulum | - | - | -
YJL034W cycle accumulation sec acc kar2p complex | 170 H2O + 170 ATP + YJL034W_misf2 -> 170 H+ + 170 phosphate + 170 ADP + YJL034W_misfolding_acc | endoplasmic reticulum | - | - | -
YJL034W ERAD sec Dsk2p Rad23p Uba1p complex | YJL034W_misf_G6 -> YJL034W_misfolding | cytoplasm | - | - | -
YJL034W_degradation_misfolding_c | YJL034W_misfolding -> YJL034W_subunit | cytoplasm | - | - | -
r_YJL034W_subunit_degradation | 832 H2O + 832 ATP + YJL034W_subunit -> 832 H+ + 832 phosphate + 55 L-glutamate + 9 L-methionine + 55 L-alanine + 20 L-glutamine + 832 ADP + 59 L-aspartate + 51 L-glycine + 18 L-arginine + 31 L-asparagine + 34 L-serine + L-cysteine + 7 L-histidine + 42 L-isoleucine + 18 L-proline + 40 L-threonine + L-tryptophan + 17 L-tyrosine + 53 L-leucine + 59 L-lysine + 21 L-phenylalanine + 50 L-valine | cytoplasm | - | - | -
YJL034W_s_COPII_normal_ERGL1A_sec_Sec12p_Sar1p_Sec23p_Sec24p_Erv29p_Bet1p_Bos1p_complex Pre budding complex forming for soluble proteins | H2O + GTP + YJL034W -> H+ + phosphate + GDP + YJL034W_COP_coated | endoplasmic reticulum | - | - | -
YJL034W Mature | YJL034W -> YJL034W_mature | Golgi | - | - | -
YJL034W_mature_GLER3_final demand | YJL034W_mature -> YJL034W_folding | endoplasmic reticulum | - | - | -
sec_BIP_NEFS_complex_formation | YJL034W_folding + YOL031C_folding + YKL073W_folding -> sec_BIP_NEFS_complex | endoplasmic reticulum | - | - | -
sec_Kar2p_complex_formation | YJL034W_folding -> sec_Kar2p_complex | endoplasmic reticulum | - | - | -
sec_acc_Kar2p_complex_formation | YJL034W_folding -> sec_acc_Kar2p_complex | endoplasmic reticulum | - | - | -
YJL183W ERAD misfold sec Kar2p complex | 11 H2O + 11 ATP + YJL183W -> 11 H+ + 11 phosphate + 11 ADP + YJL183W_misf | endoplasmic reticulum | - | - | -
YJL183W_ERAD2B | YJL183W_misf -> YJL183W_misf_G1 | endoplasmic reticulum | - | - | -
YJL183W_ER no real function3 | YJL183W_misf_G1 -> YJL183W_misf_G2 | endoplasmic reticulum | - | - | -
YJL183W_ER no real function4 | YJL183W_misf_G2 -> YJL183W_misf_G3 | endoplasmic reticulum | - | - | -
YJL183W_GPImisfoldII | YJL183W_misf_G3 -> YJL183W_misf_G4 | endoplasmic reticulum | - | - | -
YJL183W_Survaliancecplx formation of misfoled protein_Yos9p_Hrd3p_Hrd1p_Usa1p_Der1p | YJL183W_misf_G4 -> YJL183W_misf_G5 | endoplasmic reticulum | - | - | -
YJL183W_cycle_accumulation | YJL183W_misf -> YJL183W_misf2 | endoplasmic reticulum | - | - | -
YJL183W cycle accumulation sec acc kar2p complex | 110 H2O + 110 ATP + YJL183W_misf2 -> 110 H+ + 110 phosphate + 110 ADP + YJL183W_misfolding_acc | endoplasmic reticulum | - | - | -
YJL183W ERAD sec Dsk2p Rad23p Uba1p complex | YJL183W_misf_G6 -> YJL183W_misfolding | cytoplasm | - | - | -
YJL183W_degradation_misfolding_c | YJL183W_misfolding -> YJL183W_subunit | cytoplasm | - | - | -
r_YJL183W_subunit_degradation | 521 H2O + 521 ATP + YJL183W_subunit -> 521 H+ + 521 phosphate + 20 L-glutamate + 6 L-methionine + 29 L-alanine + 15 L-glutamine + 521 ADP + 24 L-aspartate + 21 L-glycine + 14 L-arginine + 23 L-asparagine + 28 L-serine + 3 L-cysteine + 14 L-histidine + 33 L-isoleucine + 17 L-proline + 15 L-threonine + 3 L-tryptophan + 23 L-tyrosine + 42 L-leucine + 28 L-lysine + 19 L-phenylalanine + 25 L-valine | cytoplasm | - | - | -
YJL183W_COPII_TransM_ERGL1B_sec_Sec12p_Sar1p_Sec23p_Sec24p_Bet1p_Bos1p_complex Pre budding complex forming for soluble proteins | H2O + GTP + YJL183W -> H+ + phosphate + GDP + YJL183W_COP_coated | endoplasmic reticulum | - | - | -
YJL183W Mature | YJL183W -> YJL183W_mature | Golgi | - | - | -
YJL183W mature transportFromGolgiToOthercompartment | YJL183W_mature -> YJL183W_folding | Golgi | - | - | -
YJL186W_degradation_misfolding_c | YJL186W_misfolding -> YJL186W_subunit | cytoplasm | - | - | -
r_YJL186W_subunit_degradation | 724 H2O + 724 ATP + YJL186W_subunit -> 724 H+ + 724 phosphate + 26 L-glutamate + 12 L-methionine + 25 L-alanine + 18 L-glutamine + 724 ADP + 45 L-aspartate + 33 L-glycine + 19 L-arginine + 33 L-asparagine + 43 L-serine + 6 L-cysteine + 16 L-histidine + 28 L-isoleucine + 26 L-proline + 32 L-threonine + 7 L-tryptophan + 29 L-tyrosine + 51 L-leucine + 42 L-lysine + 38 L-phenylalanine + 29 L-valine | cytoplasm | - | - | -
YJL186W M8 GLNG Golgi N linked glycosylation I sec Och1p complex | 4 GDP-alpha-D-mannose + YJL186W_M8 -> 4 GDP + YJL186W_M8_GNG_G1 | Golgi | - | - | -
YJL186W M8 GLNG Golgi N linked glycosylation II sec MPOLI complex | 36 GDP-alpha-D-mannose + YJL186W_M8_GNG_G1 -> 36 GDP + YJL186W_M8_GNG_G2 | Golgi | - | - | -
YJL186W M8 GLNG Golgi N linked glycosylation III sec MPoLII complex | 120 GDP-alpha-D-mannose + YJL186W_M8_GNG_G2 -> 120 GDP + YJL186W_M8_GNG_G3 | Golgi | - | - | -
YJL186W M8 GLNG Golgi N linked glycosylation II sec Mnn1p Mnn2p Mnn5p complex | 4 GDP-alpha-D-mannose + YJL186W_M8_GNG_G3 -> 4 GDP + YJL186W_M8_GNG_G4 | Golgi | - | - | -
YJL186W_M8_GNG_G4 Mature | YJL186W_M8_GNG_G4 -> YJL186W_M8_GNG_G4_mature | Golgi | - | - | -
YJL186W M8 GNG G4 mature transportFromGolgiToOthercompartment | YJL186W_M8_GNG_G4_mature -> YJL186W_folding | Golgi | - | - | -
YJR010C A ERAD misfold sec Kar2p complex | 2 H2O + 2 ATP + YJR010C_A -> 2 H+ + 2 phosphate + 2 ADP + YJR010C_A_misf | endoplasmic reticulum | - | - | -
YJR010C_A_ERAD2B | YJR010C_A_misf -> YJR010C_A_misf_G1 | endoplasmic reticulum | - | - | -
YJR010C_A_ER no real function3 | YJR010C_A_misf_G1 -> YJR010C_A_misf_G2 | endoplasmic reticulum | - | - | -
YJR010C_A_ER no real function4 | YJR010C_A_misf_G2 -> YJR010C_A_misf_G3 | endoplasmic reticulum | - | - | -
YJR010C A GPImisfoldII | YJR010C_A_misf_G3 -> YJR010C_A_misf_G4 | endoplasmic reticulum | - | - | -
YJR010C A sec Cue1p Ubc6p Ubc7p Hrd1p Hrd3p Der1p complex | YJR010C_A_misf_G4 -> YJR010C_A_misf_G5 | endoplasmic reticulum | - | - | -
YJR010C_A_ERADM2_sec_Cue1p_Ubc6p_Ubc7p_Doa10p_complex | YJR010C_A_misf_G4 -> YJR010C_A_misf_G5 | endoplasmic reticulum | - | - | -
YJR010C_A_cycle_accumulation | YJR010C_A_misf -> YJR010C_A_misf2 | endoplasmic reticulum | - | - | -
YJR010C A cycle accumulation sec acc kar2p complex | 20 H2O + 20 ATP + YJR010C_A_misf2 -> 20 H+ + 20 phosphate + 20 ADP + YJR010C_A_misfolding_acc | endoplasmic reticulum | - | - | -
YJR010C A ERAD sec Dsk2p Rad23p Uba1p complex | YJR010C_A_misf_G6 -> YJR010C_A_misfolding | cytoplasm | - | - | -
YJR010C_A_degradation_misfolding_c | YJR010C_A_misfolding -> YJR010C_A_subunit | cytoplasm | - | - | -
r_YJR010C_A_subunit_degradation | 94 H2O + 94 ATP + YJR010C_A_subunit -> 94 H+ + 94 phosphate + 2 L-glutamate + 2 L-methionine + 6 L-alanine + 7 L-glutamine + 94 ADP + 2 L-aspartate + 3 L-glycine + 2 L-arginine + 2 L-asparagine + 3 L-serine + 3 L-cysteine + 7 L-isoleucine + 3 L-proline + 3 L-threonine + 2 L-tryptophan + 4 L-tyrosine + 10 L-leucine + 6 L-lysine + 2 L-phenylalanine + 5 L-valine | cytoplasm | - | - | -
YJR010C_A_COPII_TransM_ERGL1B_sec_Sec12p_Sar1p_Sec23p_Sec24p_Bet1p_Bos1p_complex Pre budding complex forming for soluble proteins | H2O + GTP + YJR010C_A -> H+ + phosphate + GDP + YJR010C_A_COP_coated | endoplasmic reticulum | - | - | -
YJR010C_A Mature | YJR010C_A -> YJR010C_A_mature | Golgi | - | - | -
YJR075W_degradation_misfolding_c | YJR075W_misfolding -> YJR075W_subunit | cytoplasm | - | - | -
r_YJR075W_subunit_degradation | 487 H2O + 487 ATP + YJR075W_subunit -> 487 H+ + 487 phosphate + 22 L-glutamate + 5 L-methionine + 16 L-alanine + 25 L-glutamine + 487 ADP + 24 L-aspartate + 13 L-glycine + 17 L-arginine + 22 L-asparagine + 23 L-serine + L-cysteine + 13 L-histidine + 34 L-isoleucine + 21 L-proline + 18 L-threonine + 10 L-tryptophan + 10 L-tyrosine + 34 L-leucine + 25 L-lysine + 23 L-phenylalanine + 20 L-valine | cytoplasm | - | - | -
YJR075W M8 GLNG Golgi N linked glycosylation I sec Och1p complex | GDP-alpha-D-mannose + YJR075W_M8 -> GDP + YJR075W_M8_GNG_G1 | Golgi | - | - | -
YJR075W M8 GLNG Golgi N linked glycosylation II sec MPOLI complex | 9 GDP-alpha-D-mannose + YJR075W_M8_GNG_G1 -> 9 GDP + YJR075W_M8_GNG_G2 | Golgi | - | - | -
YJR075W M8 GLNG Golgi N linked glycosylation III sec MPoLII complex | 30 GDP-alpha-D-mannose + YJR075W_M8_GNG_G2 -> 30 GDP + YJR075W_M8_GNG_G3 | Golgi | - | - | -
YJR075W M8 GLNG Golgi N linked glycosylation II sec Mnn1p Mnn2p Mnn5p complex | GDP-alpha-D-mannose + YJR075W_M8_GNG_G3 -> GDP + YJR075W_M8_GNG_G4 | Golgi | - | - | -
YJR075W_M8_GNG_G4 Mature | YJR075W_M8_GNG_G4 -> YJR075W_M8_GNG_G4_mature | Golgi | - | - | -
YJR075W M8 GNG G4 mature transportFromGolgiToOthercompartment | YJR075W_M8_GNG_G4_mature -> YJR075W_folding | Golgi | - | - | -
YKL073W_degradation_misfolding_c | YKL073W_misfolding -> YKL073W_subunit | cytoplasm | - | - | -
r_YKL073W_subunit_degradation | 1119 H2O + 1119 ATP + YKL073W_subunit -> 1119 H+ + 1119 phosphate + 84 L-glutamate + 15 L-methionine + 43 L-alanine + 35 L-glutamine + 1119 ADP + 52 L-aspartate + 40 L-glycine + 37 L-arginine + 57 L-asparagine + 76 L-serine + 3 L-cysteine + 14 L-histidine + 62 L-isoleucine + 29 L-proline + 50 L-threonine + 2 L-tryptophan + 21 L-tyrosine + 87 L-leucine + 68 L-lysine + 39 L-phenylalanine + 48 L-valine | cytoplasm | - | - | -
YKL073W M8 GLNG Golgi N linked glycosylation I sec Och1p complex | 7 GDP-alpha-D-mannose + YKL073W_M8 -> 7 GDP + YKL073W_M8_GNG_G1 | Golgi | - | - | -
YKL073W M8 GLNG Golgi N linked glycosylation II sec MPOLI complex | 63 GDP-alpha-D-mannose + YKL073W_M8_GNG_G1 -> 63 GDP + YKL073W_M8_GNG_G2 | Golgi | - | - | -
YKL073W M8 GLNG Golgi N linked glycosylation III sec MPoLII complex | 210 GDP-alpha-D-mannose + YKL073W_M8_GNG_G2 -> 210 GDP + YKL073W_M8_GNG_G3 | Golgi | - | - | -
YKL073W M8 GLNG Golgi N linked glycosylation II sec Mnn1p Mnn2p Mnn5p complex | 7 GDP-alpha-D-mannose + YKL073W_M8_GNG_G3 -> 7 GDP + YKL073W_M8_GNG_G4 | Golgi | - | - | -
YKL073W_M8_GNG_G4 Mature | YKL073W_M8_GNG_G4 -> YKL073W_M8_GNG_G4_mature | Golgi | - | - | -
YKL073W_M8_GNG_G4_mature_GLER3_final demand | YKL073W_mature -> YKL073W_folding | endoplasmic reticulum | - | - | -
YKL122C folding into n | YKL122C_peptide -> YKL122C_folding | nucleus | - | - | -
YKL122C Misfolding | YKL122C_folding -> YKL122C_misfolding | nucleus | - | - | -
YKL122C Misfolding | YKL122C_misfolding -> YKL122C_subunit | nucleus | - | - | -
YKL135C ERAD misfold sec Kar2p complex | 18 H2O + 18 ATP + YKL135C -> 18 H+ + 18 phosphate + 18 ADP + YKL135C_misf | endoplasmic reticulum | - | - | -
YKL135C_ERAD2B | YKL135C_misf -> YKL135C_misf_G1 | endoplasmic reticulum | - | - | -
YKL135C_ER no real function3 | YKL135C_misf_G1 -> YKL135C_misf_G2 | endoplasmic reticulum | - | - | -
YKL135C_ER no real function4 | YKL135C_misf_G2 -> YKL135C_misf_G3 | endoplasmic reticulum | - | - | -
YKL135C_GPImisfoldII | YKL135C_misf_G3 -> YKL135C_misf_G4 | endoplasmic reticulum | - | - | -
YKL135C_Survaliancecplx formation of misfoled protein_Yos9p_Hrd3p_Hrd1p_Usa1p_Der1p | YKL135C_misf_G4 -> YKL135C_misf_G5 | endoplasmic reticulum | - | - | -
YKL135C_cycle_accumulation | YKL135C_misf -> YKL135C_misf2 | endoplasmic reticulum | - | - | -
YKL135C cycle accumulation sec acc kar2p complex | 180 H2O + 180 ATP + YKL135C_misf2 -> 180 H+ + 180 phosphate + 180 ADP + YKL135C_misfolding_acc | endoplasmic reticulum | - | - | -
YKL135C ERAD sec Dsk2p Rad23p Uba1p complex | YKL135C_misf_G6 -> YKL135C_misfolding | cytoplasm | - | - | -
YKL135C_degradation_misfolding_c | YKL135C_misfolding -> YKL135C_subunit | cytoplasm | - | - | -
r_YKL135C_subunit_degradation | 943 H2O + 943 ATP + YKL135C_subunit -> 943 H+ + 943 phosphate + 47 L-glutamate + 25 L-methionine + 41 L-alanine + 31 L-glutamine + 943 ADP + 52 L-aspartate + 24 L-glycine + 26 L-arginine + 43 L-asparagine + 51 L-serine + 14 L-cysteine + 11 L-histidine + 54 L-isoleucine + 27 L-proline + 39 L-threonine + 4 L-tryptophan + 19 L-tyrosine + 99 L-leucine + 50 L-lysine + 20 L-phenylalanine + 50 L-valine | cytoplasm | - | - | -
YKL135C_s_COPII_normal_ERGL1A_sec_Sec12p_Sar1p_Sec23p_Sec24p_Erv29p_Bet1p_Bos1p_complex Pre budding complex forming for soluble proteins | H2O + GTP + YKL135C -> H+ + phosphate + GDP + YKL135C_COP_coated | endoplasmic reticulum | - | - | -
YKL135C Mature | YKL135C -> YKL135C_mature | Golgi | - | - | -
YKL154W ERAD misfold sec Kar2p complex | 6 H2O + 6 ATP + YKL154W -> 6 H+ + 6 phosphate + 6 ADP + YKL154W_misf | endoplasmic reticulum | - | - | -
YKL154W_ERAD2B | YKL154W_misf -> YKL154W_misf_G1 | endoplasmic reticulum | - | - | -
YKL154W_ER no real function3 | YKL154W_misf_G1 -> YKL154W_misf_G2 | endoplasmic reticulum | - | - | -
YKL154W_ER no real function4 | YKL154W_misf_G2 -> YKL154W_misf_G3 | endoplasmic reticulum | - | - | -
YKL154W_GPImisfoldII | YKL154W_misf_G3 -> YKL154W_misf_G4 | endoplasmic reticulum | - | - | -
YKL154W sec Cue1p Ubc6p Ubc7p Hrd1p Hrd3p Der1p complex | YKL154W_misf_G4 -> YKL154W_misf_G5 | endoplasmic reticulum | - | - | -
YKL154W_ERADM2_sec_Cue1p_Ubc6p_Ubc7p_Doa10p_complex | YKL154W_misf_G4 -> YKL154W_misf_G5 | endoplasmic reticulum | - | - | -
YKL154W_cycle_accumulation | YKL154W_misf -> YKL154W_misf2 | endoplasmic reticulum | - | - | -
YKL154W cycle accumulation sec acc kar2p complex | 60 H2O + 60 ATP + YKL154W_misf2 -> 60 H+ + 60 phosphate + 60 ADP + YKL154W_misfolding_acc | endoplasmic reticulum | - | - | -
YKL154W ERAD sec Dsk2p Rad23p Uba1p complex | YKL154W_misf_G6 -> YKL154W_misfolding | cytoplasm | - | - | -
YKL154W_degradation_misfolding_c | YKL154W_misfolding -> YKL154W_subunit | cytoplasm | - | - | -
r_YKL154W_subunit_degradation | 289 H2O + 289 ATP + YKL154W_subunit -> 289 H+ + 289 phosphate + 17 L-glutamate + 2 L-methionine + 14 L-alanine + 8 L-glutamine + 289 ADP + 14 L-aspartate + 10 L-glycine + 9 L-arginine + 8 L-asparagine + 23 L-serine + 2 L-cysteine + L-histidine + 17 L-isoleucine + 8 L-proline + 16 L-threonine + 2 L-tryptophan + 5 L-tyrosine + 21 L-leucine + 23 L-lysine + 8 L-phenylalanine + 16 L-valine | cytoplasm | - | - | -
YKL154W_COPII_TransM_ERGL1B_sec_Sec12p_Sar1p_Sec23p_Sec24p_Bet1p_Bos1p_complex Pre budding complex forming for soluble proteins | H2O + GTP + YKL154W -> H+ + phosphate + GDP + YKL154W_COP_coated | endoplasmic reticulum | - | - | -
YKL154W Mature | YKL154W -> YKL154W_mature | Golgi | - | - | -
YKR068C ERAD misfold sec Kar2p complex | 5 H2O + 5 ATP + YKR068C -> 5 H+ + 5 phosphate + 5 ADP + YKR068C_misf | endoplasmic reticulum | - | - | -
YKR068C_ERAD2B | YKR068C_misf -> YKR068C_misf_G1 | endoplasmic reticulum | - | - | -
YKR068C_ER no real function3 | YKR068C_misf_G1 -> YKR068C_misf_G2 | endoplasmic reticulum | - | - | -
YKR068C_ER no real function4 | YKR068C_misf_G2 -> YKR068C_misf_G3 | endoplasmic reticulum | - | - | -
YKR068C_GPImisfoldII | YKR068C_misf_G3 -> YKR068C_misf_G4 | endoplasmic reticulum | - | - | -
YKR068C_Survaliancecplx formation of misfoled protein_Yos9p_Hrd3p_Hrd1p_Usa1p_Der1p | YKR068C_misf_G4 -> YKR068C_misf_G5 | endoplasmic reticulum | - | - | -
YKR068C_cycle_accumulation | YKR068C_misf -> YKR068C_misf2 | endoplasmic reticulum | - | - | -
YKR068C cycle accumulation sec acc kar2p complex | 50 H2O + 50 ATP + YKR068C_misf2 -> 50 H+ + 50 phosphate + 50 ADP + YKR068C_misfolding_acc | endoplasmic reticulum | - | - | -
YKR068C ERAD sec Dsk2p Rad23p Uba1p complex | YKR068C_misf_G6 -> YKR068C_misfolding | cytoplasm | - | - | -
YKR068C_degradation_misfolding_c | YKR068C_misfolding -> YKR068C_subunit | cytoplasm | - | - | -
r_YKR068C_subunit_degradation | 250 H2O + 250 ATP + YKR068C_subunit -> 250 H+ + 250 phosphate + 14 L-glutamate + 7 L-methionine + 7 L-alanine + 5 L-glutamine + 250 ADP + 14 L-aspartate + 8 L-glycine + 7 L-arginine + 13 L-asparagine + 14 L-serine + 6 L-cysteine + 2 L-histidine + 15 L-isoleucine + 5 L-proline + 12 L-threonine + 4 L-tryptophan + 5 L-tyrosine + 23 L-leucine + 14 L-lysine + 8 L-phenylalanine + 11 L-valine | cytoplasm | - | - | -
YKR068C_s_COPII_normal_ERGL1A_sec_Sec12p_Sar1p_Sec23p_Sec24p_Erv29p_Bet1p_Bos1p_complex Pre budding complex forming for soluble proteins | H2O + GTP + YKR068C -> H+ + phosphate + GDP + YKR068C_COP_coated | endoplasmic reticulum | - | - | -
YKR068C Mature | YKR068C -> YKR068C_mature | Golgi | - | - | -
YKR068C mature transportFromGolgiToOthercompartment | YKR068C_mature -> YKR068C_folding | Golgi | - | - | -
YLR066W_degradation_misfolding_c | YLR066W_misfolding -> YLR066W_subunit | cytoplasm | - | - | -
r_YLR066W_subunit_degradation | 211 H2O + 211 ATP + YLR066W_subunit -> 211 H+ + 211 phosphate + 8 L-glutamate + 4 L-methionine + 5 L-alanine + 4 L-glutamine + 211 ADP + 11 L-aspartate + 7 L-glycine + 4 L-arginine + 16 L-asparagine + 11 L-serine + L-histidine + 11 L-isoleucine + 3 L-proline + 13 L-threonine + 5 L-tryptophan + 8 L-tyrosine + 12 L-leucine + 16 L-lysine + 9 L-phenylalanine + 16 L-valine | cytoplasm | - | - | -
YLR066W M8 GLNG Golgi N linked glycosylation I sec Och1p complex | 2 GDP-alpha-D-mannose + YLR066W_M8 -> 2 GDP + YLR066W_M8_GNG_G1 | Golgi | - | - | -
YLR066W M8 GLNG Golgi N linked glycosylation II sec MPOLI complex | 18 GDP-alpha-D-mannose + YLR066W_M8_GNG_G1 -> 18 GDP + YLR066W_M8_GNG_G2 | Golgi | - | - | -
YLR066W M8 GLNG Golgi N linked glycosylation III sec MPoLII complex | 60 GDP-alpha-D-mannose + YLR066W_M8_GNG_G2 -> 60 GDP + YLR066W_M8_GNG_G3 | Golgi | - | - | -
YLR066W M8 GLNG Golgi N linked glycosylation II sec Mnn1p Mnn2p Mnn5p complex | 2 GDP-alpha-D-mannose + YLR066W_M8_GNG_G3 -> 2 GDP + YLR066W_M8_GNG_G4 | Golgi | - | - | -
YLR066W_M8_GNG_G4 Mature | YLR066W_M8_GNG_G4 -> YLR066W_M8_GNG_G4_mature | Golgi | - | - | -
YLR078C ERAD misfold sec Kar2p complex | 6 H2O + 6 ATP + YLR078C -> 6 H+ + 6 phosphate + 6 ADP + YLR078C_misf | endoplasmic reticulum | - | - | -
YLR078C_ERAD2B | YLR078C_misf -> YLR078C_misf_G1 | endoplasmic reticulum | - | - | -
YLR078C_ER no real function3 | YLR078C_misf_G1 -> YLR078C_misf_G2 | endoplasmic reticulum | - | - | -
YLR078C_ER no real function4 | YLR078C_misf_G2 -> YLR078C_misf_G3 | endoplasmic reticulum | - | - | -
YLR078C_GPImisfoldII | YLR078C_misf_G3 -> YLR078C_misf_G4 | endoplasmic reticulum | - | - | -
YLR078C sec Cue1p Ubc6p Ubc7p Hrd1p Hrd3p Der1p complex | YLR078C_misf_G4 -> YLR078C_misf_G5 | endoplasmic reticulum | - | - | -
YLR078C_ERADM2_sec_Cue1p_Ubc6p_Ubc7p_Doa10p_complex | YLR078C_misf_G4 -> YLR078C_misf_G5 | endoplasmic reticulum | - | - | -
YLR078C_cycle_accumulation | YLR078C_misf -> YLR078C_misf2 | endoplasmic reticulum | - | - | -
YLR078C cycle accumulation sec acc kar2p complex | 60 H2O + 60 ATP + YLR078C_misf2 -> 60 H+ + 60 phosphate + 60 ADP + YLR078C_misfolding_acc | endoplasmic reticulum | - | - | -
YLR078C ERAD sec Dsk2p Rad23p Uba1p complex | YLR078C_misf_G6 -> YLR078C_misfolding | cytoplasm | - | - | -
YLR078C_degradation_misfolding_c | YLR078C_misfolding -> YLR078C_subunit | cytoplasm | - | - | -
r_YLR078C_subunit_degradation | 317 H2O + 317 ATP + YLR078C_subunit -> 317 H+ + 317 phosphate + 16 L-glutamate + 6 L-methionine + 15 L-alanine + 18 L-glutamine + 317 ADP + 10 L-aspartate + 16 L-glycine + 10 L-arginine + 20 L-asparagine + 21 L-serine + 4 L-histidine + 14 L-isoleucine + 4 L-proline + 13 L-threonine + 2 L-tryptophan + 8 L-tyrosine + 26 L-leucine + 19 L-lysine + 10 L-phenylalanine + 13 L-valine | cytoplasm | - | - | -
YLR078C_COPII_TransM_ERGL1B_sec_Sec12p_Sar1p_Sec23p_Sec24p_Bet1p_Bos1p_complex Pre budding complex forming for soluble proteins | H2O + GTP + YLR078C -> H+ + phosphate + GDP + YLR078C_COP_coated | endoplasmic reticulum | - | - | -
YLR078C Mature | YLR078C -> YLR078C_mature | Golgi | - | - | -
YLR088W_GPI_the luminal part of the protein is attached to a GPI anchor via a phosphoethanolaminethe luminal part of the protein is attached to a GPI anchor via a phosphoethanolamine_GPIR_complex | 6-O-2-O-((2-aminoethyl)phosphoryl)-alpha-D-mannosyl-(1-2)-{alpha-D-mannosyl-2-O-((2-aminoethyl)phosphoryl)-(1-2)-alpha-D-mannosyl-(1-6)-2-O-((2-aminoethyl)phosphoryl)-alpha-D-mannosyl-(1-4)-alpha-D-glucosaminyl}-O-acyl-1-phosphatidyl-1D-myo-inositol + YLR088W -> H2O + YLR088W_GPI_G1 | endoplasmic reticulum | - | - | -
YLR088W_GPI_removal of the unsaturated acyl chain at the sn-2 position of diacylglycerol to form lyso-GPI_Per1p | H2O + YLR088W_GPI_G2 -> oleate + YLR088W_GPI_G3 | endoplasmic reticulum | - | - | -
YLR088W_GPI_C26 saturated acyl chain is transferred to the sn-2 position_Gup1p | hexacosanoyl-CoA + YLR088W_GPI_G3 -> H+ + CoA + YLR088W_GPI_G4 | endoplasmic reticulum | - | - | -
YLR088W_degradation_misfolding_c | YLR088W_misfolding -> YLR088W_subunit | cytoplasm | - | - | -
r_YLR088W_subunit_degradation | 770 H2O + 770 ATP + YLR088W_subunit -> 770 H+ + 770 phosphate + 35 L-glutamate + 18 L-methionine + 40 L-alanine + 16 L-glutamine + 770 ADP + 18 L-aspartate + 30 L-glycine + 20 L-arginine + 32 L-asparagine + 66 L-serine + 6 L-cysteine + 12 L-histidine + 45 L-isoleucine + 23 L-proline + 27 L-threonine + 15 L-tryptophan + 18 L-tyrosine + 74 L-leucine + 22 L-lysine + 40 L-phenylalanine + 37 L-valine | cytoplasm | - | - | -
YLR088W GPI G6 M8 GLNG Golgi N linked glycosylation I sec Och1p complex | GDP-alpha-D-mannose + YLR088W_GPI_G6_M8 -> GDP + YLR088W_GPI_G6_M8_GNG_G1 | Golgi | - | - | -
YLR088W GPI G6 M8 GLNG Golgi N linked glycosylation II sec MPOLI complex | 9 GDP-alpha-D-mannose + YLR088W_GPI_G6_M8_GNG_G1 -> 9 GDP + YLR088W_GPI_G6_M8_GNG_G2 | Golgi | - | - | -
YLR088W GPI G6 M8 GLNG Golgi N linked glycosylation III sec MPoLII complex | 30 GDP-alpha-D-mannose + YLR088W_GPI_G6_M8_GNG_G2 -> 30 GDP + YLR088W_GPI_G6_M8_GNG_G3 | Golgi | - | - | -
YLR088W GPI G6 M8 GLNG Golgi N linked glycosylation II sec Mnn1p Mnn2p Mnn5p complex | GDP-alpha-D-mannose + YLR088W_GPI_G6_M8_GNG_G3 -> GDP + YLR088W_GPI_G6_M8_GNG_G4 | Golgi | - | - | -
YLR088W_GPI_G6_M8_GNG_G4 Mature | YLR088W_GPI_G6_M8_GNG_G4 -> YLR088W_GPI_G6_M8_GNG_G4_mature | Golgi | - | - | -
YLR207W_degradation_misfolding_c | YLR207W_misfolding -> YLR207W_subunit | cytoplasm | - | - | -